eciML1515-basic (HanhanXioyoge/ECOMAP): Pyruvate metabolism
Organism: Escherichia coli str. K-12 substr. MG1655
16 reactions and 37 genes.
The model file names no subsystems; reactions are grouped by the subsystem or pathway that their identifiers have in BiGG, VMH, KEGG or MetaCyc, so a group may be only a fragment of its pathway.

1. Oxaloacetate decarboxylase, EC 4.1.1.3, 1.1.1.38, 1.1.1.40
   H+ + Oxaloacetate + 0.0217958 prot_pool → CO2 + Pyruvate  (cytosol)
   Genes: eda [b1850]

2. D-lactate dehydrogenase (reversible), EC 1.1.1.28
   H+ + NADH + Pyruvate + 0.00922601 prot_pool → D-Lactate + NAD+  (cytosol)
   Genes: ldhA [b1380]

3. D-lactate dehydrogenase, EC 1.1.1.28
   D-Lactate + NAD+ + 0.00922601 prot_pool → H+ + NADH + Pyruvate  (cytosol)
   Genes: ldhA [b1380]

4. Pyruvate formate lyase, EC 2.3.1.54
   CoA + Pyruvate + 2.46443 prot_pool → Acetyl-CoA + Formate  (cytosol)
   Genes: (pflA [b0902] and pflB [b0903]) or (pflA [b0902] and tdcE [b3114]) or (pflD [b3951] and pflC [b3952]) or ((pflA [b0902] and pflB [b0903]) and grcA [b2579])

5. Acetaldehyde dehydrogenase (acetylating) (reversible), EC 1.2.1.10
   Acetyl-CoA + H+ + NADH + 0.591684 prot_pool → Acetaldehyde + CoA + NAD+  (cytosol)
   Genes: mhpF [b0351] or adhE [b1241]

6. Acetaldehyde dehydrogenase (acetylating), EC 1.2.1.10
   Acetaldehyde + CoA + NAD+ + 0.591684 prot_pool → Acetyl-CoA + H+ + NADH  (cytosol)
   Genes: mhpF [b0351] or adhE [b1241]

7. Pyruvate synthase (reversible)
   Acetyl-CoA + CO2 + 2 Flavodoxin reduced + H+ + 0.0500812 prot_pool → CoA + 2 Flavodoxin semi oxidized + Pyruvate  (cytosol)
   Genes: (ydbK [b1378] and fldA [b0684]) or (ydbK [b1378] and fldB [b2895])

8. Pyruvate synthase
   CoA + 2 Flavodoxin semi oxidized + Pyruvate + 1.48781 prot_pool → Acetyl-CoA + CO2 + 2 Flavodoxin reduced + H+  (cytosol)
   Genes: (ydbK [b1378] and fldA [b0684]) or (ydbK [b1378] and fldB [b2895])

9. Phosphotransacetylase, EC 2.3.1.8
   Acetyl-CoA + Phosphate + 0.0834884 prot_pool → Acetyl phosphate + CoA  (cytosol)
   Genes: pta [b2297] or eutD [b2458]

10. Acetate kinase (reversible), EC 2.7.2.15, 2.7.2.1
   Acetyl phosphate + ADP + 0.00327423 prot_pool → Acetate + ATP  (cytosol)
   Genes: ackA [b2296] or purT [b1849] or tdcD [b3115]

11. Acetate kinase, EC 2.7.2.15, 2.7.2.1
   Acetate + ATP + 0.00785815 prot_pool → Acetyl phosphate + ADP  (cytosol)
   Genes: ackA [b2296] or purT [b1849] or tdcD [b3115]

12. Phosphotransacetylase (reversible), EC 2.3.1.8
   Acetyl phosphate + CoA + 0.0241412 prot_pool → Acetyl-CoA + Phosphate  (cytosol)
   Genes: pta [b2297] or eutD [b2458]

13. Acetyl-CoA synthetase, EC 6.2.1.1
   Acetate + ATP + CoA + 0.00213044 prot_pool → Acetyl-CoA + AMP + Diphosphate  (cytosol)
   Genes: acs [b4069]

14. Alcohol dehydrogenase (ethanol) (reversible), EC 1.1.1.71, 1.1.1.1
   Acetaldehyde + H+ + NADH + 0.00280794 prot_pool → Ethanol + NAD+  (cytosol)
   Genes: adhE [b1241] or adhP [b1478]

15. Alcohol dehydrogenase (ethanol), EC 1.1.1.71, 1.1.1.1
   Ethanol + NAD+ + 0.00327593 prot_pool → Acetaldehyde + H+ + NADH  (cytosol)
   Genes: adhE [b1241] or adhP [b1478]

16. Formate-hydrogen lyase
   Formate + H+ + 0.972099 prot_pool → CO2 + Hydrogen  (cytosol)
   Genes: (fdhF [b4079] and (hyfI [b2489] and hyfG [b2487] and hyfE [b2485] and hyfB [b2482] and hyfC [b2483] and hyfF [b2486] and hyfJ [b2490] and hyfH [b2488] and hyfD [b2484] and hyfA [b2481])) or (fdhF [b4079] and (hycD [b2722] and hycC [b2723] and hycB [b2724] and hycF [b2720] and hycE [b2721] and hycG [b2719])) Closed in the default model.